One subsystem of Model Exported from COBRA Toolbox (emilpaulitz/PCM), a genome-scale metabolic model of an organism or community that the file does not name: 3 reactions and 2 genes.

- L-glutamic <-> H2O, water + H+, proton + (S)-1-pyrroline-5-carboxylate in the chloroplast. (spontaneous), no gene assigned.
- H2O, water + L-Arginine <-> L-Ornithine + Urea in the chloroplast. L-arginine amidinohydrolase (EC 3.5.3.1), encoded by lcl_JAFBII010000004.1_prot_KAH7686978.1_2207. Imported from aragem model, gpr from Uniprot
- alpha-Ketoglutarate, 2-Oxoglutarate + L-Ornithine + H+, proton <-> Glutamate + L-glutamic in the chloroplast. L-ornithine:2-oxo-acid aminotransferase (EC 2.6.1.13), encoded by lcl_JAFBII010000012.1_prot_KAH7667087.1_589. Evidence and GPR from Uniprot or BRENDA

Genes: lcl_JAFBII010000004.1_prot_KAH7686978.1_2207, lcl_JAFBII010000012.1_prot_KAH7667087.1_589

Subsystem: MetaCyc:L-Ndelta-acetylornithine biosynthesis